iAK692_autotrophy.xml (MEWorkbench/biocomponents): Calvin cycle
Organism: an organism or community that the file does not name
3 reactions and 5 genes.

1. SP0548, EC 2.7.1.19
   D-ribulose-5-phosphate + ATP -> D-ribulose-1,5-bisphosphate + ADP + 2 H+  (cytosol)
   Genes: SPLC1_S501440

2. SP0549, EC 4.1.1.39
   D-ribulose-1,5-bisphosphate + CO2entry + H2O -> 2 3-phosphoglycerate + 2 H+  (cytosol)
   Genes: SPLC1_S240060 or SPLC1_S240080 or SPLC1_S081150

3. SP0550, EC 3.1.3.37
   H2O + D-sedoheptulose-1,7-bisphosphate -> phosphate + D-sedoheptulose-7-phosphate  (cytosol)
   Genes: SPLC1_S081020

Genes: SPLC1_S501440, SPLC1_S240060, SPLC1_S240080, SPLC1_S081150, SPLC1_S081020